Proteus_mirabilis_HI4320_SEED_model (emmamglass/reconstructor): Ubiquinone and other terpenoid-quinone biosynthesis
Organism: Proteus mirabilis HI4320
15 reactions and 13 genes.
The model file names no subsystems; reactions are grouped by the subsystem or pathway that their identifiers have in BiGG, VMH, KEGG or MetaCyc, so a group may be only a fragment of its pathway.

reaction | equation | compartment | EC | gene rule | PMID
L-Tyrosine:2-oxoglutarate aminotransferase | 2-Oxoglutarate + L-Tyrosine <=> L-Glutamate + p-hydroxyphenylpyruvate | cytosol_0 | 2.6.1.1, 2.6.1.5, 2.6.1.57 | fig|529507.6.peg.745 or fig|529507.6.peg.2672 or (fig|529507.6.peg.646 and unknown gene) | -
chorismate pyruvate-lyase (4-hydroxybenzoate-forming) | Chorismate => Pyruvate + 4-Hydroxybenzoate | cytosol_0 | 4.1.3.40 | fig|529507.6.peg.2682 | -
solanesyl-diphosphate:4-hydroxybenzoate nonaprenyltransferase | 4-Hydroxybenzoate + Solanesyl diphosphate <=> PPi + H+ + Nonaprenyl-4-hydroxybenzoate | cytosol_0 | 2.5.1.39 | fig|529507.6.peg.2681 | -
all trans octaprenyl diphosphate 4 hydroxybenzoate 3 octaprenyltransferase | 4-Hydroxybenzoate + Farnesylfarnesylgeraniol => PPi + H+ + 3-Octaprenyl-4-hydroxybenzoate | cytosol_0 | 2.5.1.-, 2.5.1.39 | fig|529507.6.peg.2681 | -
3 octaprenyl 4 hydroxybenzoate carboxy lyase | H+ + 3-Octaprenyl-4-hydroxybenzoate => CO2 + 2-Octaprenylphenol | cytosol_0 | 4.1.1.- | fig|529507.6.peg.3466 | -
O-Succinylbenzoate:CoA ligase (AMP-forming) | ATP + CoA + Succinylbenzoate <=> PPi + AMP + H+ + Succinylbenzoyl-CoA | cytosol_0 | 6.2.1.26 | fig|529507.6.peg.1691 | -
4 2 carboxyphenyl 4 oxobutanoyl CoA dehydratase cyclizing | H+ + Succinylbenzoyl-CoA => H2O + 1,4-Dihydroxy-2-naphthoyl-CoA | cytosol_0 | 4.1.3.36 | fig|529507.6.peg.1693 | -
Chorismate hydroxymutase | Chorismate <=> Isochorismate | cytosol_0 | 5.4.4.2, 5.4.99.6 | fig|529507.6.peg.1696 or fig|529507.6.peg.1696 or fig|529507.6.peg.1696 | -
2 succinyl 5 enolpyruvyl 6 hydroxy 3 cyclohexene 1 carboxylate synthase | 2-Oxoglutarate + H+ + Isochorismate => CO2 + 2-Succinyl-5-enolpyruvyl-6-hydroxy-3-cyclohexene-1-carboxylate | cytosol_0 | 2.2.1.9 | fig|529507.6.peg.1695 | -
2-succinyl-6-hydroxy-2,4-cyclohexadiene-1-carboxylate synthase | 2-Succinyl-5-enolpyruvyl-6-hydroxy-3-cyclohexene-1-carboxylate => Pyruvate + SHCHC | cytosol_0 | 4.2.99.20 | fig|529507.6.peg.1694 | -
1R 6R 6 hydroxy 2 succinylcyclohexa 2 4 diene 1 carboxylate hydrolyase 2 succinylbenzoate forming | H2O + Succinylbenzoate <=> SHCHC | cytosol_0 | 4.2.1.113 | fig|529507.6.peg.1692 | -
S adenosyl L methionine 3 all trans octaprenylbenzene 1 2 diol 2 O methyltransferase | S-Adenosyl-L-methionine + 2-Octaprenyl-6-hydroxyphenol <=> S-Adenosyl-homocysteine + H+ + 2-Octaprenyl-6-methoxyphenol | cytosol_0 | 2.1.1.222 | fig|529507.6.peg.1683 | -
3-demethylubiquinone-9 3-o-methyltransferase | S-Adenosyl-L-methionine + 2-Octaprenyl-3-methyl-5-hydroxy-6-methoxy-1,4-benzoquinone <=> S-Adenosyl-homocysteine + H+ + Ubiquinone-8 | cytosol_0 | 2.1.1.64 | fig|529507.6.peg.1683 | -
rxn03397_c0 | S-Adenosyl-L-methionine + 2-Octaprenyl-6-methoxy-1,4-benzoquinone => H+ + S-Adenosyl-homocysteine + 2-Octaprenyl-3-methyl-6-methoxy-1,4-benzoquinone | cytosol_0 | 2.1.1.201 | unknown gene | -
2 Octaprenyl 3 methyl 6 methoxy 1 4 benzoquinone NADPH2 oxygen oxidoreductase | NADPH + O2 + H+ + 2-Octaprenyl-3-methyl-6-methoxy-1,4-benzoquinone => NADP + 2-Octaprenyl-3-methyl-5-hydroxy-6-methoxy-1,4-benzoquinone + H2O | cytosol_0 | 1.14.13.- | unknown gene | -

Genes: fig|529507.6.peg.1683, fig|529507.6.peg.2681, fig|529507.6.peg.1694, fig|529507.6.peg.745, fig|529507.6.peg.2672, fig|529507.6.peg.646, fig|529507.6.peg.2682, fig|529507.6.peg.3466, fig|529507.6.peg.1695, fig|529507.6.peg.1693, fig|529507.6.peg.1691, fig|529507.6.peg.1696, fig|529507.6.peg.1692